GCA_000026225.1 (dienerlab/2026_strain_course): ethylene biosynthesis III (microbes)
Organism: an organism or community that the file does not name
3 reactions and 7 genes.

reaction | equation | compartment | EC | gene rule | PMID
Fe2+:NAD+ oxidoreductase | 2 fe3 + NADH -> H+ + 2 Fe2+ + NAD | cytosol | 1.16.1.7 | - | -
Superoxide:superoxide oxidoreductase | 2 H+ + 2 O2- -> H2O2 + O2 | cytosol | 1.15.1.1 | CU928158_2_1298 or CU928158_2_1308 or CU928158_2_3649 | -
L-methionine:2-oxo-acid aminotransferase | L-Methionine + 2-Oxo acid <-> H+ + 4-methylthio 2-oxobutyrate + L-Amino acid | cytosol | 2.6.1.88 | CU928158_2_2367 or CU928158_2_3919 or CU928158_2_727 or CU928158_2_997 | -